# Lysosomal acid lipase/cholesteryl ester hydrolase (gene LIPA, UniProt P38571, HMDBP00227, locus 10q23.2-q23.3); also called Acid cholesteryl ester hydrolase, Cholesteryl esterase, LAL, Lipase A, Sterol esterase (part 5 of 26)

Organism: Homo sapiens

## Associated metabolites
TG(16:0/20:5(5Z,8Z,11Z,14Z,17Z)/16:1(9Z)); TG(16:0/20:5(5Z,8Z,11Z,14Z,17Z)/18:1(11Z)); TG(16:0/20:5(5Z,8Z,11Z,14Z,17Z)/18:1(9Z)); TG(16:0/20:5(5Z,8Z,11Z,14Z,17Z)/20:1(11Z)); TG(16:0/20:5(5Z,8Z,11Z,14Z,17Z)/20:3(5Z,8Z,11Z)); TG(16:0/20:5(5Z,8Z,11Z,14Z,17Z)/22:1(13Z)); TG(16:0/20:5(5Z,8Z,11Z,14Z,17Z)/24:1(15Z)); TG(16:0/20:5(5Z,8Z,11Z,14Z,17Z)/18:2(9Z,12Z)); TG(16:0/20:5(5Z,8Z,11Z,14Z,17Z)/18:3(6Z,9Z,12Z)); TG(16:0/20:5(5Z,8Z,11Z,14Z,17Z)/20:2n6); TG(16:0/20:5(5Z,8Z,11Z,14Z,17Z)/20:3n6); TG(16:0/20:5(5Z,8Z,11Z,14Z,17Z)/20:4(5Z,8Z,11Z,14Z)); TG(16:0/20:5(5Z,8Z,11Z,14Z,17Z)/22:2(13Z,16Z)); TG(16:0/20:5(5Z,8Z,11Z,14Z,17Z)/22:4(7Z,10Z,13Z,16Z)); TG(16:0/20:5(5Z,8Z,11Z,14Z,17Z)/22:5(4Z,7Z,10Z,13Z,16Z)); TG(16:0/20:5(5Z,8Z,11Z,14Z,17Z)/18:3(9Z,12Z,15Z)); TG(16:0/20:5(5Z,8Z,11Z,14Z,17Z)/18:4(6Z,9Z,12Z,15Z)); TG(16:0/20:5(5Z,8Z,11Z,14Z,17Z)/20:4(8Z,11Z,14Z,17Z)); TG(16:0/20:5(5Z,8Z,11Z,14Z,17Z)/20:5(5Z,8Z,11Z,14Z,17Z)); TG(16:0/20:5(5Z,8Z,11Z,14Z,17Z)/22:5(7Z,10Z,13Z,16Z,19Z)); TG(16:0/20:5(5Z,8Z,11Z,14Z,17Z)/22:6(4Z,7Z,10Z,13Z,16Z,19Z)); TG(16:0/20:5(5Z,8Z,11Z,14Z,17Z)/O-18:0); TG(16:0/22:5(7Z,10Z,13Z,16Z,19Z)/16:0); TG(16:0/22:5(7Z,10Z,13Z,16Z,19Z)/18:0); TG(16:0/22:5(7Z,10Z,13Z,16Z,19Z)/20:0); TG(16:0/22:5(7Z,10Z,13Z,16Z,19Z)/22:0); TG(16:0/22:5(7Z,10Z,13Z,16Z,19Z)/24:0); TG(16:0/22:5(7Z,10Z,13Z,16Z,19Z)/14:1(9Z)); TG(16:0/22:5(7Z,10Z,13Z,16Z,19Z)/16:1(9Z)); TG(16:0/22:5(7Z,10Z,13Z,16Z,19Z)/18:1(11Z)); TG(16:0/22:5(7Z,10Z,13Z,16Z,19Z)/18:1(9Z)); TG(16:0/22:5(7Z,10Z,13Z,16Z,19Z)/20:1(11Z)); TG(16:0/22:5(7Z,10Z,13Z,16Z,19Z)/20:3(5Z,8Z,11Z)); TG(16:0/22:5(7Z,10Z,13Z,16Z,19Z)/22:1(13Z)); TG(16:0/22:5(7Z,10Z,13Z,16Z,19Z)/24:1(15Z)); TG(16:0/22:5(7Z,10Z,13Z,16Z,19Z)/18:2(9Z,12Z)); TG(16:0/22:5(7Z,10Z,13Z,16Z,19Z)/18:3(6Z,9Z,12Z)); TG(16:0/22:5(7Z,10Z,13Z,16Z,19Z)/20:2n6); TG(16:0/22:5(7Z,10Z,13Z,16Z,19Z)/20:3n6); TG(16:0/22:5(7Z,10Z,13Z,16Z,19Z)/20:4(5Z,8Z,11Z,14Z)); TG(16:0/22:5(7Z,10Z,13Z,16Z,19Z)/22:2(13Z,16Z)); TG(16:0/22:5(7Z,10Z,13Z,16Z,19Z)/22:4(7Z,10Z,13Z,16Z)); TG(16:0/22:5(7Z,10Z,13Z,16Z,19Z)/22:5(4Z,7Z,10Z,13Z,16Z)); TG(16:0/22:5(7Z,10Z,13Z,16Z,19Z)/18:3(9Z,12Z,15Z)); TG(16:0/22:5(7Z,10Z,13Z,16Z,19Z)/18:4(6Z,9Z,12Z,15Z)); TG(16:0/22:5(7Z,10Z,13Z,16Z,19Z)/20:4(8Z,11Z,14Z,17Z)); TG(16:0/22:5(7Z,10Z,13Z,16Z,19Z)/20:5(5Z,8Z,11Z,14Z,17Z)); TG(16:0/22:5(7Z,10Z,13Z,16Z,19Z)/22:5(7Z,10Z,13Z,16Z,19Z)); TG(16:0/22:5(7Z,10Z,13Z,16Z,19Z)/22:6(4Z,7Z,10Z,13Z,16Z,19Z)); TG(16:0/22:5(7Z,10Z,13Z,16Z,19Z)/O-18:0); TG(16:0/22:6(4Z,7Z,10Z,13Z,16Z,19Z)/16:0); TG(16:0/22:6(4Z,7Z,10Z,13Z,16Z,19Z)/18:0); TG(16:0/22:6(4Z,7Z,10Z,13Z,16Z,19Z)/20:0); TG(16:0/22:6(4Z,7Z,10Z,13Z,16Z,19Z)/22:0); TG(16:0/22:6(4Z,7Z,10Z,13Z,16Z,19Z)/24:0); TG(16:0/22:6(4Z,7Z,10Z,13Z,16Z,19Z)/14:1(9Z)); TG(16:0/22:6(4Z,7Z,10Z,13Z,16Z,19Z)/16:1(9Z)); TG(16:0/22:6(4Z,7Z,10Z,13Z,16Z,19Z)/18:1(11Z)); TG(16:0/22:6(4Z,7Z,10Z,13Z,16Z,19Z)/18:1(9Z)); TG(16:0/22:6(4Z,7Z,10Z,13Z,16Z,19Z)/20:1(11Z)); TG(16:0/22:6(4Z,7Z,10Z,13Z,16Z,19Z)/20:3(5Z,8Z,11Z)); TG(16:0/22:6(4Z,7Z,10Z,13Z,16Z,19Z)/22:1(13Z)); TG(16:0/22:6(4Z,7Z,10Z,13Z,16Z,19Z)/24:1(15Z)); TG(16:0/22:6(4Z,7Z,10Z,13Z,16Z,19Z)/18:2(9Z,12Z)); TG(16:0/22:6(4Z,7Z,10Z,13Z,16Z,19Z)/18:3(6Z,9Z,12Z)); TG(16:0/22:6(4Z,7Z,10Z,13Z,16Z,19Z)/20:2n6); TG(16:0/22:6(4Z,7Z,10Z,13Z,16Z,19Z)/20:3n6); TG(16:0/22:6(4Z,7Z,10Z,13Z,16Z,19Z)/20:4(5Z,8Z,11Z,14Z)); TG(16:0/22:6(4Z,7Z,10Z,13Z,16Z,19Z)/22:2(13Z,16Z)); TG(16:0/22:6(4Z,7Z,10Z,13Z,16Z,19Z)/22:4(7Z,10Z,13Z,16Z)); TG(16:0/22:6(4Z,7Z,10Z,13Z,16Z,19Z)/22:5(4Z,7Z,10Z,13Z,16Z)); TG(16:0/22:6(4Z,7Z,10Z,13Z,16Z,19Z)/18:3(9Z,12Z,15Z)); TG(16:0/22:6(4Z,7Z,10Z,13Z,16Z,19Z)/18:4(6Z,9Z,12Z,15Z)); TG(16:0/22:6(4Z,7Z,10Z,13Z,16Z,19Z)/20:4(8Z,11Z,14Z,17Z)); TG(16:0/22:6(4Z,7Z,10Z,13Z,16Z,19Z)/20:5(5Z,8Z,11Z,14Z,17Z)); TG(16:0/22:6(4Z,7Z,10Z,13Z,16Z,19Z)/22:5(7Z,10Z,13Z,16Z,19Z)); TG(16:0/22:6(4Z,7Z,10Z,13Z,16Z,19Z)/22:6(4Z,7Z,10Z,13Z,16Z,19Z)); TG(16:0/22:6(4Z,7Z,10Z,13Z,16Z,19Z)/O-18:0); TG(16:0/O-18:0/16:0); TG(16:0/O-18:0/18:0); TG(16:0/O-18:0/20:0); TG(16:0/O-18:0/22:0); TG(16:0/O-18:0/24:0); TG(16:0/O-18:0/14:1(9Z)); TG(16:0/O-18:0/16:1(9Z)); TG(16:0/O-18:0/18:1(11Z)); TG(16:0/O-18:0/18:1(9Z)); TG(16:0/O-18:0/20:1(11Z)); TG(16:0/O-18:0/20:3(5Z,8Z,11Z)); TG(16:0/O-18:0/22:1(13Z)); TG(16:0/O-18:0/24:1(15Z)); TG(16:0/O-18:0/18:2(9Z,12Z)); TG(16:0/O-18:0/18:3(6Z,9Z,12Z)); TG(16:0/O-18:0/20:2n6); TG(16:0/O-18:0/20:3n6); TG(16:0/O-18:0/20:4(5Z,8Z,11Z,14Z)); TG(16:0/O-18:0/22:2(13Z,16Z)); TG(16:0/O-18:0/22:4(7Z,10Z,13Z,16Z)); TG(16:0/O-18:0/22:5(4Z,7Z,10Z,13Z,16Z)); TG(16:0/O-18:0/18:3(9Z,12Z,15Z)); TG(16:0/O-18:0/18:4(6Z,9Z,12Z,15Z)); TG(16:0/O-18:0/20:4(8Z,11Z,14Z,17Z)); TG(16:0/O-18:0/20:5(5Z,8Z,11Z,14Z,17Z)); TG(16:0/O-18:0/22:5(7Z,10Z,13Z,16Z,19Z)); TG(16:0/O-18:0/22:6(4Z,7Z,10Z,13Z,16Z,19Z)); TG(18:0/14:0/20:0); TG(18:0/14:0/22:0); TG(18:0/14:0/24:0); TG(18:0/14:0/14:1(9Z)); TG(18:0/14:0/20:1(11Z)); TG(18:0/14:0/20:3(5Z,8Z,11Z)); TG(18:0/14:0/22:1(13Z)); TG(18:0/14:0/24:1(15Z)); TG(18:0/14:0/18:3(6Z,9Z,12Z)); TG(18:0/14:0/20:2n6); TG(18:0/14:0/20:3n6); TG(18:0/14:0/20:4(5Z,8Z,11Z,14Z)); TG(18:0/14:0/22:2(13Z,16Z)); TG(18:0/14:0/22:4(7Z,10Z,13Z,16Z)); TG(18:0/14:0/22:5(4Z,7Z,10Z,13Z,16Z)); TG(18:0/14:0/18:3(9Z,12Z,15Z)); TG(18:0/14:0/18:4(6Z,9Z,12Z,15Z)); TG(18:0/14:0/20:4(8Z,11Z,14Z,17Z)); TG(18:0/14:0/20:5(5Z,8Z,11Z,14Z,17Z)); TG(18:0/14:0/22:5(7Z,10Z,13Z,16Z,19Z)); TG(18:0/14:0/22:6(4Z,7Z,10Z,13Z,16Z,19Z)); TG(18:0/14:0/O-18:0); TG(18:0/15:0/18:0); TG(18:0/15:0/20:0); TG(18:0/15:0/22:0); TG(18:0/15:0/24:0); TG(18:0/15:0/14:1(9Z)); TG(18:0/15:0/16:1(9Z)); TG(18:0/15:0/18:1(11Z)); TG(18:0/15:0/18:1(9Z)); TG(18:0/15:0/20:1(11Z)); TG(18:0/15:0/20:3(5Z,8Z,11Z)); TG(18:0/15:0/22:1(13Z)); TG(18:0/15:0/24:1(15Z)); TG(18:0/15:0/18:2(9Z,12Z)); TG(18:0/15:0/18:3(6Z,9Z,12Z)); TG(18:0/15:0/20:2n6); TG(18:0/15:0/20:3n6); TG(18:0/15:0/20:4(5Z,8Z,11Z,14Z)); TG(18:0/15:0/22:2(13Z,16Z)); TG(18:0/15:0/22:4(7Z,10Z,13Z,16Z)); TG(18:0/15:0/22:5(4Z,7Z,10Z,13Z,16Z)); TG(18:0/15:0/18:3(9Z,12Z,15Z)); TG(18:0/15:0/18:4(6Z,9Z,12Z,15Z)); TG(18:0/15:0/20:4(8Z,11Z,14Z,17Z)); TG(18:0/15:0/20:5(5Z,8Z,11Z,14Z,17Z)); TG(18:0/15:0/22:5(7Z,10Z,13Z,16Z,19Z)); TG(18:0/15:0/22:6(4Z,7Z,10Z,13Z,16Z,19Z)); TG(18:0/15:0/O-18:0); TG(18:0/16:0/18:0); TG(18:0/16:0/20:0); TG(18:0/16:0/22:0); TG(18:0/16:0/24:0); TG(18:0/16:0/14:1(9Z)); TG(18:0/16:0/16:1(9Z)); TG(18:0/16:0/18:1(9Z)); TG(18:0/16:0/20:1(11Z)); TG(18:0/16:0/20:3(5Z,8Z,11Z)); TG(18:0/16:0/22:1(13Z)); TG(18:0/16:0/24:1(15Z)); TG(18:0/16:0/18:2(9Z,12Z)); TG(18:0/16:0/18:3(6Z,9Z,12Z)); TG(18:0/16:0/20:2n6); TG(18:0/16:0/20:3n6); TG(18:0/16:0/20:4(5Z,8Z,11Z,14Z)); TG(18:0/16:0/22:2(13Z,16Z)); TG(18:0/16:0/22:4(7Z,10Z,13Z,16Z)); TG(18:0/16:0/22:5(4Z,7Z,10Z,13Z,16Z)); TG(18:0/16:0/18:4(6Z,9Z,12Z,15Z)); TG(18:0/16:0/20:4(8Z,11Z,14Z,17Z)); TG(18:0/16:0/20:5(5Z,8Z,11Z,14Z,17Z)); TG(18:0/16:0/22:5(7Z,10Z,13Z,16Z,19Z)); TG(18:0/16:0/22:6(4Z,7Z,10Z,13Z,16Z,19Z)); TG(18:0/16:0/O-18:0); TG(18:0/18:0/22:0); TG(18:0/18:0/24:0); TG(18:0/18:0/14:1(9Z)); TG(18:0/18:0/16:1(9Z)); TG(18:0/18:0/20:3(5Z,8Z,11Z)); TG(18:0/18:0/22:1(13Z)); TG(18:0/18:0/24:1(15Z)); TG(18:0/18:0/18:3(6Z,9Z,12Z)); TG(18:0/18:0/20:2n6); TG(18:0/18:0/20:3n6); TG(18:0/18:0/22:2(13Z,16Z)); TG(18:0/18:0/22:4(7Z,10Z,13Z,16Z)); TG(18:0/18:0/22:5(4Z,7Z,10Z,13Z,16Z)); TG(18:0/18:0/18:3(9Z,12Z,15Z)); TG(18:0/18:0/18:4(6Z,9Z,12Z,15Z)); TG(18:0/18:0/20:4(8Z,11Z,14Z,17Z)); TG(18:0/18:0/20:5(5Z,8Z,11Z,14Z,17Z)); TG(18:0/18:0/22:5(7Z,10Z,13Z,16Z,19Z)); TG(18:0/18:0/22:6(4Z,7Z,10Z,13Z,16Z,19Z)); TG(18:0/18:0/O-18:0); TG(18:0/20:0/18:0); TG(18:0/20:0/22:0); TG(18:0/20:0/24:0); TG(18:0/20:0/14:1(9Z)); TG(18:0/20:0/16:1(9Z)); TG(18:0/20:0/18:1(11Z)); TG(18:0/20:0/18:1(9Z)); TG(18:0/20:0/20:3(5Z,8Z,11Z)); TG(18:0/20:0/22:1(13Z)); TG(18:0/20:0/24:1(15Z)); TG(18:0/20:0/18:2(9Z,12Z)); TG(18:0/20:0/18:3(6Z,9Z,12Z)); TG(18:0/20:0/20:2n6); TG(18:0/20:0/20:3n6); TG(18:0/20:0/22:2(13Z,16Z)); TG(18:0/20:0/22:4(7Z,10Z,13Z,16Z)); TG(18:0/20:0/22:5(4Z,7Z,10Z,13Z,16Z)); TG(18:0/20:0/18:3(9Z,12Z,15Z)); TG(18:0/20:0/18:4(6Z,9Z,12Z,15Z)); TG(18:0/20:0/20:4(8Z,11Z,14Z,17Z)); TG(18:0/20:0/20:5(5Z,8Z,11Z,14Z,17Z)); TG(18:0/20:0/22:5(7Z,10Z,13Z,16Z,19Z)); TG(18:0/20:0/22:6(4Z,7Z,10Z,13Z,16Z,19Z)); TG(18:0/20:0/O-18:0); TG(18:0/22:0/18:0); TG(18:0/22:0/20:0); TG(18:0/22:0/22:0); TG(18:0/22:0/24:0); TG(18:0/22:0/14:1(9Z)); TG(18:0/22:0/16:1(9Z)); TG(18:0/22:0/18:1(11Z)); TG(18:0/22:0/18:1(9Z)); TG(18:0/22:0/20:1(11Z)); TG(18:0/22:0/20:3(5Z,8Z,11Z)); TG(18:0/22:0/22:1(13Z)); TG(18:0/22:0/24:1(15Z)); TG(18:0/22:0/18:2(9Z,12Z)); TG(18:0/22:0/18:3(6Z,9Z,12Z)); TG(18:0/22:0/20:2n6); TG(18:0/22:0/20:3n6); TG(18:0/22:0/20:4(5Z,8Z,11Z,14Z)); TG(18:0/22:0/22:2(13Z,16Z)); TG(18:0/22:0/22:4(7Z,10Z,13Z,16Z)); TG(18:0/22:0/22:5(4Z,7Z,10Z,13Z,16Z)); TG(18:0/22:0/18:3(9Z,12Z,15Z)); TG(18:0/22:0/18:4(6Z,9Z,12Z,15Z)); TG(18:0/22:0/20:4(8Z,11Z,14Z,17Z)); TG(18:0/22:0/20:5(5Z,8Z,11Z,14Z,17Z)); TG(18:0/22:0/22:5(7Z,10Z,13Z,16Z,19Z)); TG(18:0/22:0/22:6(4Z,7Z,10Z,13Z,16Z,19Z)); TG(18:0/22:0/O-18:0); TG(18:0/24:0/18:0); TG(18:0/24:0/20:0); TG(18:0/24:0/22:0); TG(18:0/24:0/24:0); TG(18:0/24:0/14:1(9Z)); TG(18:0/24:0/16:1(9Z)); TG(18:0/24:0/18:1(11Z)); TG(18:0/24:0/18:1(9Z)); TG(18:0/24:0/20:1(11Z)); TG(18:0/24:0/20:3(5Z,8Z,11Z)); TG(18:0/24:0/22:1(13Z)); TG(18:0/24:0/24:1(15Z)); TG(18:0/24:0/18:2(9Z,12Z)); TG(18:0/24:0/18:3(6Z,9Z,12Z)); TG(18:0/24:0/20:2n6); TG(18:0/24:0/20:3n6); TG(18:0/24:0/20:4(5Z,8Z,11Z,14Z)); TG(18:0/24:0/22:2(13Z,16Z)); TG(18:0/24:0/22:4(7Z,10Z,13Z,16Z)); TG(18:0/24:0/22:5(4Z,7Z,10Z,13Z,16Z)); TG(18:0/24:0/18:3(9Z,12Z,15Z)); TG(18:0/24:0/18:4(6Z,9Z,12Z,15Z)); TG(18:0/24:0/20:4(8Z,11Z,14Z,17Z)); TG(18:0/24:0/20:5(5Z,8Z,11Z,14Z,17Z)); TG(18:0/24:0/22:5(7Z,10Z,13Z,16Z,19Z)); TG(18:0/24:0/22:6(4Z,7Z,10Z,13Z,16Z,19Z)); TG(18:0/24:0/O-18:0); TG(18:0/14:1(9Z)/18:0); TG(18:0/14:1(9Z)/20:0); TG(18:0/14:1(9Z)/22:0); TG(18:0/14:1(9Z)/24:0); TG(18:0/14:1(9Z)/14:1(9Z)); TG(18:0/14:1(9Z)/16:1(9Z)); TG(18:0/14:1(9Z)/18:1(11Z)); TG(18:0/14:1(9Z)/18:1(9Z)); TG(18:0/14:1(9Z)/20:1(11Z)); TG(18:0/14:1(9Z)/20:3(5Z,8Z,11Z)); TG(18:0/14:1(9Z)/22:1(13Z)); TG(18:0/14:1(9Z)/24:1(15Z)); TG(18:0/14:1(9Z)/18:2(9Z,12Z)); TG(18:0/14:1(9Z)/18:3(6Z,9Z,12Z)); TG(18:0/14:1(9Z)/20:2n6); TG(18:0/14:1(9Z)/20:3n6); TG(18:0/14:1(9Z)/20:4(5Z,8Z,11Z,14Z)); TG(18:0/14:1(9Z)/22:2(13Z,16Z)); TG(18:0/14:1(9Z)/22:4(7Z,10Z,13Z,16Z)); TG(18:0/14:1(9Z)/22:5(4Z,7Z,10Z,13Z,16Z)); TG(18:0/14:1(9Z)/18:3(9Z,12Z,15Z)); TG(18:0/14:1(9Z)/18:4(6Z,9Z,12Z,15Z)); TG(18:0/14:1(9Z)/20:4(8Z,11Z,14Z,17Z)); TG(18:0/14:1(9Z)/20:5(5Z,8Z,11Z,14Z,17Z)); TG(18:0/14:1(9Z)/22:5(7Z,10Z,13Z,16Z,19Z)); TG(18:0/14:1(9Z)/22:6(4Z,7Z,10Z,13Z,16Z,19Z)); TG(18:0/14:1(9Z)/O-18:0); TG(18:0/16:1(9Z)/18:0); TG(18:0/16:1(9Z)/20:0); TG(18:0/16:1(9Z)/22:0); TG(18:0/16:1(9Z)/24:0); TG(18:0/16:1(9Z)/14:1(9Z)); TG(18:0/16:1(9Z)/16:1(9Z)); TG(18:0/16:1(9Z)/18:1(11Z)); TG(18:0/16:1(9Z)/18:1(9Z)); TG(18:0/16:1(9Z)/20:1(11Z)); TG(18:0/16:1(9Z)/20:3(5Z,8Z,11Z)); TG(18:0/16:1(9Z)/22:1(13Z)); TG(18:0/16:1(9Z)/24:1(15Z)); TG(18:0/16:1(9Z)/18:2(9Z,12Z)); TG(18:0/16:1(9Z)/18:3(6Z,9Z,12Z)); TG(18:0/16:1(9Z)/20:2n6); TG(18:0/16:1(9Z)/20:3n6); TG(18:0/16:1(9Z)/20:4(5Z,8Z,11Z,14Z)); TG(18:0/16:1(9Z)/22:2(13Z,16Z)); TG(18:0/16:1(9Z)/22:4(7Z,10Z,13Z,16Z)); TG(18:0/16:1(9Z)/22:5(4Z,7Z,10Z,13Z,16Z)); TG(18:0/16:1(9Z)/18:3(9Z,12Z,15Z)); TG(18:0/16:1(9Z)/18:4(6Z,9Z,12Z,15Z)); TG(18:0/16:1(9Z)/20:4(8Z,11Z,14Z,17Z)); TG(18:0/16:1(9Z)/20:5(5Z,8Z,11Z,14Z,17Z)); TG(18:0/16:1(9Z)/22:5(7Z,10Z,13Z,16Z,19Z)); TG(18:0/16:1(9Z)/22:6(4Z,7Z,10Z,13Z,16Z,19Z)); TG(18:0/16:1(9Z)/O-18:0); TG(18:0/18:1(11Z)/18:0); TG(18:0/18:1(11Z)/20:0); TG(18:0/18:1(11Z)/22:0); TG(18:0/18:1(11Z)/24:0); TG(18:0/18:1(11Z)/14:1(9Z)); TG(18:0/18:1(11Z)/16:1(9Z)); TG(18:0/18:1(11Z)/18:1(11Z)); TG(18:0/18:1(11Z)/18:1(9Z)); TG(18:0/18:1(11Z)/20:1(11Z)); TG(18:0/18:1(11Z)/20:3(5Z,8Z,11Z)); TG(18:0/18:1(11Z)/22:1(13Z)); TG(18:0/18:1(11Z)/24:1(15Z)); TG(18:0/18:1(11Z)/18:2(9Z,12Z)); TG(18:0/18:1(11Z)/18:3(6Z,9Z,12Z)); TG(18:0/18:1(11Z)/20:2n6); TG(18:0/18:1(11Z)/20:3n6); TG(18:0/18:1(11Z)/20:4(5Z,8Z,11Z,14Z)); TG(18:0/18:1(11Z)/22:2(13Z,16Z)); TG(18:0/18:1(11Z)/22:4(7Z,10Z,13Z,16Z)); TG(18:0/18:1(11Z)/22:5(4Z,7Z,10Z,13Z,16Z)); TG(18:0/18:1(11Z)/18:3(9Z,12Z,15Z)); TG(18:0/18:1(11Z)/18:4(6Z,9Z,12Z,15Z)); TG(18:0/18:1(11Z)/20:4(8Z,11Z,14Z,17Z)); TG(18:0/18:1(11Z)/20:5(5Z,8Z,11Z,14Z,17Z)); TG(18:0/18:1(11Z)/22:5(7Z,10Z,13Z,16Z,19Z)); TG(18:0/18:1(11Z)/22:6(4Z,7Z,10Z,13Z,16Z,19Z)); TG(18:0/18:1(11Z)/O-18:0); TG(18:0/18:1(9Z)/18:0); TG(18:0/18:1(9Z)/22:0); TG(18:0/18:1(9Z)/24:0); TG(18:0/18:1(9Z)/14:1(9Z)); TG(18:0/18:1(9Z)/16:1(9Z)); TG(18:0/18:1(9Z)/18:1(11Z)); TG(18:0/18:1(9Z)/20:3(5Z,8Z,11Z)); TG(18:0/18:1(9Z)/22:1(13Z)); TG(18:0/18:1(9Z)/24:1(15Z)); TG(18:0/18:1(9Z)/18:3(6Z,9Z,12Z)); TG(18:0/18:1(9Z)/20:2n6); TG(18:0/18:1(9Z)/20:3n6); TG(18:0/18:1(9Z)/22:2(13Z,16Z)); TG(18:0/18:1(9Z)/22:4(7Z,10Z,13Z,16Z)); TG(18:0/18:1(9Z)/22:5(4Z,7Z,10Z,13Z,16Z)); TG(18:0/18:1(9Z)/18:3(9Z,12Z,15Z)); TG(18:0/18:1(9Z)/18:4(6Z,9Z,12Z,15Z)); TG(18:0/18:1(9Z)/20:4(8Z,11Z,14Z,17Z)); TG(18:0/18:1(9Z)/20:5(5Z,8Z,11Z,14Z,17Z)); TG(18:0/18:1(9Z)/22:5(7Z,10Z,13Z,16Z,19Z)); TG(18:0/18:1(9Z)/22:6(4Z,7Z,10Z,13Z,16Z,19Z)); TG(18:0/18:1(9Z)/O-18:0); TG(18:0/20:1(11Z)/18:0); TG(18:0/20:1(11Z)/20:0); TG(18:0/20:1(11Z)/22:0); TG(18:0/20:1(11Z)/24:0); TG(18:0/20:1(11Z)/14:1(9Z)); TG(18:0/20:1(11Z)/16:1(9Z)); TG(18:0/20:1(11Z)/18:1(11Z)); TG(18:0/20:1(11Z)/18:1(9Z)); TG(18:0/20:1(11Z)/20:3(5Z,8Z,11Z)); TG(18:0/20:1(11Z)/22:1(13Z)); TG(18:0/20:1(11Z)/24:1(15Z)); TG(18:0/20:1(11Z)/18:2(9Z,12Z)); TG(18:0/20:1(11Z)/18:3(6Z,9Z,12Z)); TG(18:0/20:1(11Z)/20:2n6); TG(18:0/20:1(11Z)/20:3n6); TG(18:0/20:1(11Z)/22:2(13Z,16Z)); TG(18:0/20:1(11Z)/22:4(7Z,10Z,13Z,16Z)); TG(18:0/20:1(11Z)/22:5(4Z,7Z,10Z,13Z,16Z)); TG(18:0/20:1(11Z)/18:3(9Z,12Z,15Z)); TG(18:0/20:1(11Z)/18:4(6Z,9Z,12Z,15Z)); TG(18:0/20:1(11Z)/20:4(8Z,11Z,14Z,17Z)); TG(18:0/20:1(11Z)/20:5(5Z,8Z,11Z,14Z,17Z)); TG(18:0/20:1(11Z)/22:5(7Z,10Z,13Z,16Z,19Z)); TG(18:0/20:1(11Z)/22:6(4Z,7Z,10Z,13Z,16Z,19Z)); TG(18:0/20:1(11Z)/O-18:0); TG(18:0/20:3(5Z,8Z,11Z)/18:0); TG(18:0/20:3(5Z,8Z,11Z)/20:0); TG(18:0/20:3(5Z,8Z,11Z)/22:0); TG(18:0/20:3(5Z,8Z,11Z)/24:0); TG(18:0/20:3(5Z,8Z,11Z)/14:1(9Z)); TG(18:0/20:3(5Z,8Z,11Z)/16:1(9Z)); TG(18:0/20:3(5Z,8Z,11Z)/18:1(11Z)); TG(18:0/20:3(5Z,8Z,11Z)/18:1(9Z)); TG(18:0/20:3(5Z,8Z,11Z)/20:1(11Z)); TG(18:0/20:3(5Z,8Z,11Z)/20:3(5Z,8Z,11Z)); TG(18:0/20:3(5Z,8Z,11Z)/22:1(13Z)); TG(18:0/20:3(5Z,8Z,11Z)/24:1(15Z)); TG(18:0/20:3(5Z,8Z,11Z)/18:2(9Z,12Z)); TG(18:0/20:3(5Z,8Z,11Z)/18:3(6Z,9Z,12Z)); TG(18:0/20:3(5Z,8Z,11Z)/20:2n6); TG(18:0/20:3(5Z,8Z,11Z)/20:3n6); TG(18:0/20:3(5Z,8Z,11Z)/20:4(5Z,8Z,11Z,14Z)); TG(18:0/20:3(5Z,8Z,11Z)/22:2(13Z,16Z)); TG(18:0/20:3(5Z,8Z,11Z)/22:4(7Z,10Z,13Z,16Z)); TG(18:0/20:3(5Z,8Z,11Z)/22:5(4Z,7Z,10Z,13Z,16Z)); TG(18:0/20:3(5Z,8Z,11Z)/18:3(9Z,12Z,15Z)); TG(18:0/20:3(5Z,8Z,11Z)/18:4(6Z,9Z,12Z,15Z)); TG(18:0/20:3(5Z,8Z,11Z)/20:4(8Z,11Z,14Z,17Z)); TG(18:0/20:3(5Z,8Z,11Z)/20:5(5Z,8Z,11Z,14Z,17Z)); TG(18:0/20:3(5Z,8Z,11Z)/22:5(7Z,10Z,13Z,16Z,19Z)); TG(18:0/20:3(5Z,8Z,11Z)/22:6(4Z,7Z,10Z,13Z,16Z,19Z)); TG(18:0/20:3(5Z,8Z,11Z)/O-18:0); TG(18:0/22:1(13Z)/18:0); TG(18:0/22:1(13Z)/20:0); TG(18:0/22:1(13Z)/22:0); TG(18:0/22:1(13Z)/24:0); TG(18:0/22:1(13Z)/14:1(9Z)); TG(18:0/22:1(13Z)/16:1(9Z)); TG(18:0/22:1(13Z)/18:1(11Z)); TG(18:0/22:1(13Z)/18:1(9Z)); TG(18:0/22:1(13Z)/20:1(11Z)); TG(18:0/22:1(13Z)/20:3(5Z,8Z,11Z)); TG(18:0/22:1(13Z)/22:1(13Z)); TG(18:0/22:1(13Z)/24:1(15Z)); TG(18:0/22:1(13Z)/18:2(9Z,12Z)); TG(18:0/22:1(13Z)/18:3(6Z,9Z,12Z)); TG(18:0/22:1(13Z)/20:2n6); TG(18:0/22:1(13Z)/20:3n6); TG(18:0/22:1(13Z)/20:4(5Z,8Z,11Z,14Z)); TG(18:0/22:1(13Z)/22:2(13Z,16Z)); TG(18:0/22:1(13Z)/22:4(7Z,10Z,13Z,16Z)); TG(18:0/22:1(13Z)/22:5(4Z,7Z,10Z,13Z,16Z)); TG(18:0/22:1(13Z)/18:3(9Z,12Z,15Z)); TG(18:0/22:1(13Z)/18:4(6Z,9Z,12Z,15Z)); TG(18:0/22:1(13Z)/20:4(8Z,11Z,14Z,17Z)); TG(18:0/22:1(13Z)/20:5(5Z,8Z,11Z,14Z,17Z)); TG(18:0/22:1(13Z)/22:5(7Z,10Z,13Z,16Z,19Z)); TG(18:0/22:1(13Z)/22:6(4Z,7Z,10Z,13Z,16Z,19Z)); TG(18:0/22:1(13Z)/O-18:0); TG(18:0/24:1(15Z)/18:0); TG(18:0/24:1(15Z)/20:0); TG(18:0/24:1(15Z)/22:0); TG(18:0/24:1(15Z)/24:0); TG(18:0/24:1(15Z)/14:1(9Z)); TG(18:0/24:1(15Z)/16:1(9Z)); TG(18:0/24:1(15Z)/18:1(11Z)); TG(18:0/24:1(15Z)/18:1(9Z)); TG(18:0/24:1(15Z)/20:1(11Z)); TG(18:0/24:1(15Z)/20:3(5Z,8Z,11Z)); TG(18:0/24:1(15Z)/22:1(13Z)); TG(18:0/24:1(15Z)/24:1(15Z)); TG(18:0/24:1(15Z)/18:2(9Z,12Z)); TG(18:0/24:1(15Z)/18:3(6Z,9Z,12Z)); TG(18:0/24:1(15Z)/20:2n6); TG(18:0/24:1(15Z)/20:3n6); TG(18:0/24:1(15Z)/20:4(5Z,8Z,11Z,14Z)); TG(18:0/24:1(15Z)/22:2(13Z,16Z)); TG(18:0/24:1(15Z)/22:4(7Z,10Z,13Z,16Z)); TG(18:0/24:1(15Z)/22:5(4Z,7Z,10Z,13Z,16Z)); TG(18:0/24:1(15Z)/18:3(9Z,12Z,15Z)); TG(18:0/24:1(15Z)/18:4(6Z,9Z,12Z,15Z)); TG(18:0/24:1(15Z)/20:4(8Z,11Z,14Z,17Z)); TG(18:0/24:1(15Z)/20:5(5Z,8Z,11Z,14Z,17Z)); TG(18:0/24:1(15Z)/22:5(7Z,10Z,13Z,16Z,19Z)); TG(18:0/24:1(15Z)/22:6(4Z,7Z,10Z,13Z,16Z,19Z)); TG(18:0/24:1(15Z)/O-18:0); TG(18:0/18:2(9Z,12Z)/18:0); TG(18:0/18:2(9Z,12Z)/22:0); TG(18:0/18:2(9Z,12Z)/24:0); TG(18:0/18:2(9Z,12Z)/14:1(9Z)); TG(18:0/18:2(9Z,12Z)/16:1(9Z)); TG(18:0/18:2(9Z,12Z)/18:1(11Z)); TG(18:0/18:2(9Z,12Z)/18:1(9Z)); TG(18:0/18:2(9Z,12Z)/20:3(5Z,8Z,11Z)); TG(18:0/18:2(9Z,12Z)/22:1(13Z)); TG(18:0/18:2(9Z,12Z)/24:1(15Z)); TG(18:0/18:2(9Z,12Z)/18:3(6Z,9Z,12Z)); TG(18:0/18:2(9Z,12Z)/20:2n6); TG(18:0/18:2(9Z,12Z)/20:3n6); TG(18:0/18:2(9Z,12Z)/22:2(13Z,16Z)); TG(18:0/18:2(9Z,12Z)/22:4(7Z,10Z,13Z,16Z)); TG(18:0/18:2(9Z,12Z)/22:5(4Z,7Z,10Z,13Z,16Z)); TG(18:0/18:2(9Z,12Z)/18:3(9Z,12Z,15Z)); TG(18:0/18:2(9Z,12Z)/18:4(6Z,9Z,12Z,15Z)); TG(18:0/18:2(9Z,12Z)/20:4(8Z,11Z,14Z,17Z)); TG(18:0/18:2(9Z,12Z)/20:5(5Z,8Z,11Z,14Z,17Z)); TG(18:0/18:2(9Z,12Z)/22:5(7Z,10Z,13Z,16Z,19Z)); TG(18:0/18:2(9Z,12Z)/22:6(4Z,7Z,10Z,13Z,16Z,19Z)); TG(18:0/18:2(9Z,12Z)/O-18:0); TG(18:0/18:3(6Z,9Z,12Z)/18:0); TG(18:0/18:3(6Z,9Z,12Z)/20:0); TG(18:0/18:3(6Z,9Z,12Z)/22:0); TG(18:0/18:3(6Z,9Z,12Z)/24:0); TG(18:0/18:3(6Z,9Z,12Z)/14:1(9Z)); TG(18:0/18:3(6Z,9Z,12Z)/16:1(9Z)); TG(18:0/18:3(6Z,9Z,12Z)/18:1(11Z)); TG(18:0/18:3(6Z,9Z,12Z)/18:1(9Z)); TG(18:0/18:3(6Z,9Z,12Z)/20:1(11Z)); TG(18:0/18:3(6Z,9Z,12Z)/20:3(5Z,8Z,11Z)); TG(18:0/18:3(6Z,9Z,12Z)/22:1(13Z)); TG(18:0/18:3(6Z,9Z,12Z)/24:1(15Z)); TG(18:0/18:3(6Z,9Z,12Z)/18:2(9Z,12Z)); TG(18:0/18:3(6Z,9Z,12Z)/18:3(6Z,9Z,12Z)); TG(18:0/18:3(6Z,9Z,12Z)/20:2n6); TG(18:0/18:3(6Z,9Z,12Z)/20:3n6); TG(18:0/18:3(6Z,9Z,12Z)/20:4(5Z,8Z,11Z,14Z)); TG(18:0/18:3(6Z,9Z,12Z)/22:2(13Z,16Z)); TG(18:0/18:3(6Z,9Z,12Z)/22:4(7Z,10Z,13Z,16Z)); TG(18:0/18:3(6Z,9Z,12Z)/22:5(4Z,7Z,10Z,13Z,16Z)); TG(18:0/18:3(6Z,9Z,12Z)/18:3(9Z,12Z,15Z)); TG(18:0/18:3(6Z,9Z,12Z)/18:4(6Z,9Z,12Z,15Z)); TG(18:0/18:3(6Z,9Z,12Z)/20:4(8Z,11Z,14Z,17Z)); TG(18:0/18:3(6Z,9Z,12Z)/20:5(5Z,8Z,11Z,14Z,17Z)); TG(18:0/18:3(6Z,9Z,12Z)/22:5(7Z,10Z,13Z,16Z,19Z)); TG(18:0/18:3(6Z,9Z,12Z)/22:6(4Z,7Z,10Z,13Z,16Z,19Z)); TG(18:0/18:3(6Z,9Z,12Z)/O-18:0); TG(18:0/20:2n6/18:0); TG(18:0/20:2n6/20:0); TG(18:0/20:2n6/22:0); TG(18:0/20:2n6/24:0); TG(18:0/20:2n6/14:1(9Z)); TG(18:0/20:2n6/16:1(9Z)); TG(18:0/20:2n6/18:1(11Z)); TG(18:0/20:2n6/18:1(9Z)); TG(18:0/20:2n6/20:1(11Z)); TG(18:0/20:2n6/20:3(5Z,8Z,11Z)); TG(18:0/20:2n6/22:1(13Z)); TG(18:0/20:2n6/24:1(15Z)); TG(18:0/20:2n6/18:2(9Z,12Z)); TG(18:0/20:2n6/18:3(6Z,9Z,12Z)); TG(18:0/20:2n6/20:2n6); TG(18:0/20:2n6/20:3n6); TG(18:0/20:2n6/20:4(5Z,8Z,11Z,14Z)); TG(18:0/20:2n6/22:2(13Z,16Z)); TG(18:0/20:2n6/22:4(7Z,10Z,13Z,16Z)); TG(18:0/20:2n6/22:5(4Z,7Z,10Z,13Z,16Z)); TG(18:0/20:2n6/18:3(9Z,12Z,15Z)); TG(18:0/20:2n6/18:4(6Z,9Z,12Z,15Z)); TG(18:0/20:2n6/20:4(8Z,11Z,14Z,17Z)); TG(18:0/20:2n6/20:5(5Z,8Z,11Z,14Z,17Z)); TG(18:0/20:2n6/22:5(7Z,10Z,13Z,16Z,19Z)); TG(18:0/20:2n6/22:6(4Z,7Z,10Z,13Z,16Z,19Z)); TG(18:0/20:2n6/O-18:0); TG(18:0/20:3n6/18:0); TG(18:0/20:3n6/20:0); TG(18:0/20:3n6/22:0); TG(18:0/20:3n6/24:0); TG(18:0/20:3n6/14:1(9Z)); TG(18:0/20:3n6/16:1(9Z)); TG(18:0/20:3n6/18:1(11Z)); TG(18:0/20:3n6/18:1(9Z)); TG(18:0/20:3n6/20:1(11Z)); TG(18:0/20:3n6/20:3(5Z,8Z,11Z)); TG(18:0/20:3n6/22:1(13Z)); TG(18:0/20:3n6/24:1(15Z)); TG(18:0/20:3n6/18:2(9Z,12Z)); TG(18:0/20:3n6/18:3(6Z,9Z,12Z)); TG(18:0/20:3n6/20:2n6); TG(18:0/20:3n6/20:3n6); TG(18:0/20:3n6/20:4(5Z,8Z,11Z,14Z)); TG(18:0/20:3n6/22:2(13Z,16Z)); TG(18:0/20:3n6/22:4(7Z,10Z,13Z,16Z)); TG(18:0/20:3n6/22:5(4Z,7Z,10Z,13Z,16Z)); TG(18:0/20:3n6/18:3(9Z,12Z,15Z)); TG(18:0/20:3n6/18:4(6Z,9Z,12Z,15Z)); TG(18:0/20:3n6/20:4(8Z,11Z,14Z,17Z)); TG(18:0/20:3n6/20:5(5Z,8Z,11Z,14Z,17Z)); TG(18:0/20:3n6/22:5(7Z,10Z,13Z,16Z,19Z)); TG(18:0/20:3n6/22:6(4Z,7Z,10Z,13Z,16Z,19Z)); TG(18:0/20:3n6/O-18:0); TG(18:0/20:4(5Z,8Z,11Z,14Z)/18:0); TG(18:0/20:4(5Z,8Z,11Z,14Z)/20:0); TG(18:0/20:4(5Z,8Z,11Z,14Z)/22:0); TG(18:0/20:4(5Z,8Z,11Z,14Z)/24:0); TG(18:0/20:4(5Z,8Z,11Z,14Z)/14:1(9Z)); TG(18:0/20:4(5Z,8Z,11Z,14Z)/16:1(9Z)); TG(18:0/20:4(5Z,8Z,11Z,14Z)/18:1(11Z)); TG(18:0/20:4(5Z,8Z,11Z,14Z)/18:1(9Z)); TG(18:0/20:4(5Z,8Z,11Z,14Z)/20:1(11Z)); TG(18:0/20:4(5Z,8Z,11Z,14Z)/20:3(5Z,8Z,11Z)); TG(18:0/20:4(5Z,8Z,11Z,14Z)/22:1(13Z)); TG(18:0/20:4(5Z,8Z,11Z,14Z)/24:1(15Z)); TG(18:0/20:4(5Z,8Z,11Z,14Z)/18:2(9Z,12Z)); TG(18:0/20:4(5Z,8Z,11Z,14Z)/18:3(6Z,9Z,12Z)); TG(18:0/20:4(5Z,8Z,11Z,14Z)/20:2n6); TG(18:0/20:4(5Z,8Z,11Z,14Z)/20:3n6); TG(18:0/20:4(5Z,8Z,11Z,14Z)/22:2(13Z,16Z)); TG(18:0/20:4(5Z,8Z,11Z,14Z)/22:4(7Z,10Z,13Z,16Z)); TG(18:0/20:4(5Z,8Z,11Z,14Z)/22:5(4Z,7Z,10Z,13Z,16Z)); TG(18:0/20:4(5Z,8Z,11Z,14Z)/18:3(9Z,12Z,15Z)); TG(18:0/20:4(5Z,8Z,11Z,14Z)/18:4(6Z,9Z,12Z,15Z)); TG(18:0/20:4(5Z,8Z,11Z,14Z)/20:4(8Z,11Z,14Z,17Z)); TG(18:0/20:4(5Z,8Z,11Z,14Z)/20:5(5Z,8Z,11Z,14Z,17Z)); TG(18:0/20:4(5Z,8Z,11Z,14Z)/22:5(7Z,10Z,13Z,16Z,19Z)); TG(18:0/20:4(5Z,8Z,11Z,14Z)/22:6(4Z,7Z,10Z,13Z,16Z,19Z)); TG(18:0/20:4(5Z,8Z,11Z,14Z)/O-18:0); TG(18:0/22:2(13Z,16Z)/18:0); TG(18:0/22:2(13Z,16Z)/20:0); TG(18:0/22:2(13Z,16Z)/22:0); TG(18:0/22:2(13Z,16Z)/24:0); TG(18:0/22:2(13Z,16Z)/14:1(9Z)); TG(18:0/22:2(13Z,16Z)/16:1(9Z)); TG(18:0/22:2(13Z,16Z)/18:1(11Z)); TG(18:0/22:2(13Z,16Z)/18:1(9Z)); TG(18:0/22:2(13Z,16Z)/20:1(11Z)); TG(18:0/22:2(13Z,16Z)/20:3(5Z,8Z,11Z)); TG(18:0/22:2(13Z,16Z)/22:1(13Z)); TG(18:0/22:2(13Z,16Z)/24:1(15Z)); TG(18:0/22:2(13Z,16Z)/18:2(9Z,12Z)); TG(18:0/22:2(13Z,16Z)/18:3(6Z,9Z,12Z)); TG(18:0/22:2(13Z,16Z)/20:2n6); TG(18:0/22:2(13Z,16Z)/20:3n6); TG(18:0/22:2(13Z,16Z)/20:4(5Z,8Z,11Z,14Z)); TG(18:0/22:2(13Z,16Z)/22:2(13Z,16Z)); TG(18:0/22:2(13Z,16Z)/22:4(7Z,10Z,13Z,16Z)); TG(18:0/22:2(13Z,16Z)/22:5(4Z,7Z,10Z,13Z,16Z)); TG(18:0/22:2(13Z,16Z)/18:3(9Z,12Z,15Z)); TG(18:0/22:2(13Z,16Z)/18:4(6Z,9Z,12Z,15Z)); TG(18:0/22:2(13Z,16Z)/20:4(8Z,11Z,14Z,17Z)); TG(18:0/22:2(13Z,16Z)/20:5(5Z,8Z,11Z,14Z,17Z))